A KEGG organism pathway
Organism: Leptospira noguchii (Prokaryotes > Bacteria > Spirochaetota > Leptospira)
The steps and any description are KEGG's general ones. This genome's genes are matched to them by orthology.

## Reaction sequence 1
1) D-Ribulose 5-phosphate => D-Arabinose 5-phosphate. D-Arabinose 5-phosphate <=> D-Ribulose 5-phosphate (R01530, EC 5.3.1.13). Catalysed by arabinose-5-phosphate isomerase: MAL08_00215.
2) D-Arabinose 5-phosphate => 3-Deoxy-D-manno-octulosonate 8-phosphate. 3-Deoxy-D-manno-octulosonate 8-phosphate + Orthophosphate <=> Phosphoenolpyruvate + D-Arabinose 5-phosphate + H2O (R03254, EC 2.5.1.55). Catalysed by 2-dehydro-3-deoxyphosphooctonate aldolase (KDO 8-P synthase): kdsA (MAL08_10345), kdsA (MAL08_11170).
3) 3-Deoxy-D-manno-octulosonate 8-phosphate => 3-Deoxy-D-manno-octulosonate. 3-Deoxy-D-manno-octulosonate 8-phosphate + H2O <=> 3-Deoxy-D-manno-octulosonate + Orthophosphate (R03350, EC 3.1.3.45). Catalysed by 3-deoxy-D-manno-octulosonate 8-phosphate phosphatase (KDO 8-P phosphatase): MAL08_11100.
4) 3-Deoxy-D-manno-octulosonate => CMP-3-deoxy-D-manno-octulosonate. CTP + 3-Deoxy-D-manno-octulosonate <=> Diphosphate + CMP-3-deoxy-D-manno-octulosonate (R03351, EC 2.7.7.38). Catalysed by 3-deoxy-manno-octulosonate cytidylyltransferase (CMP-KDO synthetase): kdsB (MAL08_02125), MAL08_11125.

## Reaction sequence 2
1) D-Glucose 1-phosphate => dTDP-glucose. dTTP + D-Glucose 1-phosphate <=> Diphosphate + dTDP-glucose (R02328, EC 2.7.7.24). Catalysed by glucose-1-phosphate thymidylyltransferase: rfbA (MAL08_10950), MAL08_14920.
2) dTDP-glucose => dTDP-4-oxo-6-deoxy-D-glucose. dTDP-glucose <=> dTDP-4-oxo-6-deoxy-D-glucose + H2O (R06513, EC 4.2.1.46). Catalysed by dTDP-glucose 4,6-dehydratase: rfbB (MAL08_10955).
3) dTDP-4-oxo-6-deoxy-D-glucose <=> dTDP-4-dehydro-beta-L-rhamnose (R06514, EC 5.1.3.13). Catalysed by dTDP-4-dehydrorhamnose 3,5-epimerase: rfbC (MAL08_10965).
4) dTDP-4-dehydro-beta-L-rhamnose => dTDP-L-rhamnose. dTDP-L-rhamnose + NADP+ <=> dTDP-4-dehydro-beta-L-rhamnose + NADPH + H+ (R02777, EC 1.1.1.133). Catalysed by dTDP-4-dehydrorhamnose reductase: rfbD (MAL08_10960), MAL08_11230.

## Reaction sequence 3
1) UDP-N-acetyl-alpha-D-glucosamine => UDP-2-acetamido-2,6-dideoxy-beta-L-arabino-hexos-4-ulose. UDP-N-acetyl-alpha-D-glucosamine <=> UDP-2-acetamido-2,6-dideoxy-beta-L-arabino-hexos-4-ulose + H2O (R09697, EC 4.2.1.115). Catalysed by UDP-N-acetylglucosamine 4,6-dehydratase: MAL08_11055.
2) UDP-2-acetamido-2,6-dideoxy-beta-L-arabino-hexos-4-ulose <=> UDP-2-acetamido-2,6-dideoxy-beta-L-lyxo-4-hexulose (R12553, EC 1.1.1.367). Catalysed by UDP-2-acetamido-2,6-beta-L-arabino-hexul-4-ose reductase: MAL08_11050.
3) UDP-2-acetamido-2,6-dideoxy-beta-L-lyxo-4-hexulose => UDP-2-acetamido-2,6-dideoxy-beta-L-talose. UDP-2-acetamido-2,6-dideoxy-beta-L-lyxo-4-hexulose + NADPH + H+ <=> UDP-2-acetamido-2,6-dideoxy-beta-L-talose + NADP+ (R12552, EC 1.1.1.367). Catalysed by UDP-2-acetamido-2,6-beta-L-arabino-hexul-4-ose reductase: MAL08_11050.
4) UDP-2-acetamido-2,6-dideoxy-beta-L-talose <=> UDP-N-acetyl-beta-L-fucosamine (R10676, EC 5.1.3.28). Catalysed by UDP-N-acetyl-L-fucosamine synthase: wecB (MAL08_11045).

## Reaction sequence 4
1) alpha-D-Glucose => alpha-D-Glucose 6-phosphate. ATP + alpha-D-Glucose <=> ADP + alpha-D-Glucose 6-phosphate (R01786, EC 2.7.1.2). Catalysed by glucokinase: MAL08_06925.
2) alpha-D-Glucose 6-phosphate => D-Glucose 1-phosphate. D-Glucose 1-phosphate <=> alpha-D-Glucose 6-phosphate (R00959, EC 5.4.2.2). Catalysed by phosphoglucomutase: MAL08_09485.
3) D-Glucose 1-phosphate => UDP-glucose. UTP + D-Glucose 1-phosphate <=> Diphosphate + UDP-glucose (R00289, EC 2.7.7.9). Catalysed by UTP--glucose-1-phosphate uridylyltransferase: MAL08_18510.

## Reaction sequence 5
1) D-Fructose 6-phosphate <=> D-Mannose 6-phosphate. D-Mannose 6-phosphate <=> D-Fructose 6-phosphate (R00772, EC 5.3.1.8). Catalysed by mannose-6-phosphate isomerase: MAL08_02015.
2) D-Mannose 6-phosphate <=> D-Mannose 1-phosphate (R01818, EC 5.4.2.8). Catalysed by phosphomannomutase: glmM (MAL08_14910).
3) D-Mannose 1-phosphate => GDP-mannose. GTP + D-Mannose 1-phosphate <=> Diphosphate + GDP-mannose (R00885, EC 2.7.7.13). Catalysed by mannose-1-phosphate guanylyltransferase: MAL08_11345; mannose-1-phosphate guanylyltransferase: MAL08_07265.

## Reaction sequence 6
1) GDP-mannose => GDP-4-dehydro-6-deoxy-D-mannose. GDP-mannose <=> GDP-4-dehydro-6-deoxy-D-mannose + H2O (R00888, EC 4.2.1.47). Catalysed by GDPmannose 4,6-dehydratase: gmd (MAL08_01600).
2) GDP-4-dehydro-6-deoxy-D-mannose => GDP-6-deoxy-D-mannose. GDP-6-deoxy-D-mannose + NAD+ <=> GDP-4-dehydro-6-deoxy-D-mannose + NADH + H+ (R03397, EC 1.1.1.281). Catalysed by GDP-4-dehydro-6-deoxy-D-mannose reductase: MAL08_01050. Alternatively: GDP-6-deoxy-D-mannose + NADP+ <=> GDP-4-dehydro-6-deoxy-D-mannose + NADPH + H+ (R03399, EC 1.1.1.281). Catalysed by GDP-4-dehydro-6-deoxy-D-mannose reductase: MAL08_01050.

## Reaction sequence 7 (genes listed for only part of it)
1) D-Fructose 6-phosphate => D-Glucosamine 6-phosphate. L-Glutamine + D-Fructose 6-phosphate <=> L-Glutamate + D-Glucosamine 6-phosphate (R00768, EC 2.6.1.16). Catalysed by glutamine---fructose-6-phosphate transaminase (isomerizing): glmS (MAL08_14915).
2) D-Glucosamine 6-phosphate => alpha-D-Glucosamine 1-phosphate. Reaction R02060. No gene is listed for this step.
3) alpha-D-Glucosamine 1-phosphate => N-Acetyl-alpha-D-glucosamine 1-phosphate. Reaction R05332. No gene is listed for this step.
4) N-Acetyl-alpha-D-glucosamine 1-phosphate => UDP-N-acetyl-alpha-D-glucosamine. UTP + N-Acetyl-alpha-D-glucosamine 1-phosphate <=> Diphosphate + UDP-N-acetyl-alpha-D-glucosamine (R00416, EC 2.7.7.23). Catalysed by UDP-N-acetylglucosamine pyrophosphorylase: MAL08_15005.
5) UDP-N-acetyl-alpha-D-glucosamine => UDP-N-acetyl-3-(1-carboxyvinyl)-D-glucosamine. Phosphoenolpyruvate + UDP-N-acetyl-alpha-D-glucosamine <=> UDP-N-acetyl-3-(1-carboxyvinyl)-D-glucosamine + Orthophosphate (R00660, EC 2.5.1.7). Catalysed by UDP-N-acetylglucosamine 1-carboxyvinyltransferase: murA (MAL08_16520).
6) UDP-N-acetyl-3-(1-carboxyvinyl)-D-glucosamine => UDP-N-acetylmuramate. UDP-N-acetylmuramate + NAD+ <=> UDP-N-acetyl-3-(1-carboxyvinyl)-D-glucosamine + NADH + H+ (R03191, EC 1.3.1.98). Catalysed by UDP-N-acetylmuramate dehydrogenase: murB (MAL08_01720). Alternatively: UDP-N-acetylmuramate + NADP+ <=> UDP-N-acetyl-3-(1-carboxyvinyl)-D-glucosamine + NADPH + H+ (R03192, EC 1.3.1.98). Catalysed by UDP-N-acetylmuramate dehydrogenase: murB.

## Reaction sequence 8 (genes listed for only part of it)
1) Sedoheptulose 7-phosphate <=> D-glycero-beta-D-manno-Heptose 7-phosphate (R05645, EC 5.3.1.28). Catalysed by D-sedoheptulose 7-phosphate isomerase: MAL08_09765, MAL08_11355.
2) D-glycero-beta-D-manno-Heptose 7-phosphate => D-glycero-beta-D-manno-Heptose 1,7-bisphosphate. ATP + D-glycero-beta-D-manno-Heptose 7-phosphate <=> ADP + D-glycero-beta-D-manno-Heptose 1,7-bisphosphate (R05646, EC 2.7.1.167). Catalysed by D-glycero-beta-D-manno-heptose-7-phosphate kinase: rfaE1 (MAL08_10360).
3) D-glycero-beta-D-manno-Heptose 1,7-bisphosphate => D-glycero-beta-D-manno-Heptose 1-phosphate. Reaction R05647. No gene is listed for this step.
4) D-glycero-beta-D-manno-Heptose 1-phosphate => ADP-D-glycero-beta-D-manno-heptose. ATP + D-glycero-beta-D-manno-Heptose 1-phosphate <=> Diphosphate + ADP-D-glycero-beta-D-manno-heptose (R05644, EC 2.7.7.70). Catalysed by D-glycero-beta-D-manno-heptose 1-phosphate adenylyltransferase: rfaE2 (MAL08_10355).
5) ADP-D-glycero-beta-D-manno-heptose <=> ADP-L-glycero-beta-D-manno-heptose (R05176, EC 5.1.3.20). Catalysed by ADP-L-glycero-D-manno-heptose 6-epimerase: rfaD (MAL08_09980).

## Reaction sequence 9 (genes listed for only part of it)
1) UDP-glucose => UDP-glucuronate. UDP-glucose + H2O + 2 NAD+ <=> UDP-glucuronate + 2 NADH + 2 H+ (R00286, EC 1.1.1.22). Catalysed by UDPglucose 6-dehydrogenase: MAL08_07035.
2) UDP-glucuronate => UDP-D-xylose. UDP-glucuronate <=> UDP-D-xylose + CO2 (R01384, EC 4.1.1.35). Catalysed by UDP-glucuronate decarboxylase: MAL08_00245.
3) UDP-D-xylose <=> UDP-L-arabinose. Reaction R01473. No gene is listed for this step.

## Further reactions
  Sedoheptulose 7-phosphate <=> D-glycero-alpha-D-manno-Heptose 7-phosphate (R09769, EC 5.3.1.28). Catalysed by D-sedoheptulose 7-phosphate isomerase: MAL08_09765, MAL08_11355.
  alpha-D-Galactose => alpha-D-Galactose 1-phosphate. ATP + alpha-D-Galactose <=> ADP + alpha-D-Galactose 1-phosphate (R01092, EC 2.7.1.6). Catalysed by galactokinase: galK (MAL08_01910).
  GDP-4-dehydro-6-deoxy-D-mannose => GDP-L-fucose. GDP-L-fucose + NADP+ <=> GDP-4-dehydro-6-deoxy-D-mannose + NADPH + H+ (R05692, EC 1.1.1.271). Catalysed by GDP-L-fucose synthase: MAL08_11365.
  UDP-glucose <=> UDP-alpha-D-galactose (R00291, EC 5.1.3.2). Catalysed by UDP-glucose 4-epimerase: galE (MAL08_01655), MAL08_11350.
  alpha-D-Glucose 6-phosphate <=> D-Fructose 6-phosphate (R13199, EC 5.3.1.9). Catalysed by glucose-6-phosphate isomerase: MAL08_01905.

The pathway described above: Biosynthesis of nucleotide sugars - Leptospira noguchii
KEGG pathway lno01250
Class: Pathway map

## Modules complete in this genome
  CMP-KDO biosynthesis, ribulose-5P => CMP-KDO (M00063)
  UDP-Glc biosynthesis, Glc => UDP-Glc (M00549)
  dTDP-L-Rha biosynthesis, Glc-1P => dTDP-L-Rha (M00793)
  UDP-L-FucNAc biosynthesis, UDP-GlcNAc => UDP-L-FucNAc (M00923)
  GDP-L-Fuc biosynthesis, GDP-Man => GDP-L-Fuc (M01016)
  GDP-Man biosynthesis, Fru-6P => GDP-Man (M01000)
  GDP-D-Rha biosynthesis, GDP-Man => GDP-D-Rha (M01018)
